One subsystem of heat_YPD_2 (sysyboom/iCNG99), a genome-scale metabolic model of an organism or community that the file does not name: 4 reactions.
The model file names no subsystems; reactions are grouped by the subsystem or pathway that their identifiers have in BiGG, VMH, KEGG or MetaCyc, so a group may be only a fragment of its pathway.

- O2 + H2O + D-Ornithine → H2O2 + NH3 + 2-Oxo-5-aminovalerate in the cytosol. D-Ornithine:oxygen oxidoreductase (deaminating), no gene assigned.
- O2 + H2O + D-Arginine → H2O2 + NH3 + 2-Oxo-5-guanidinopentanoate in the cytosol. D-Arginine:oxygen oxidoreductase (deaminating), no gene assigned.
- O2 + H2O + D-Ornithine → H2O2 + NH3 + 2-Oxo-5-aminovalerate in the compartment p. D-Ornithine:oxygen oxidoreductase (deaminating), no gene assigned.
- O2 + H2O + D-Arginine → H2O2 + NH3 + 2-Oxo-5-guanidinopentanoate in the compartment p. D-Arginine:oxygen oxidoreductase (deaminating), no gene assigned.

Subsystem: D-Arginine and D-ornithine metabolism